# O-Antigen nucleotide sugar biosynthesis - Streptomyces sp. MOE7
KEGG pathway stro00541
Organism: Streptomyces sp. MOE7 (Prokaryotes > Bacteria > Actinomycetota > Streptomyces)
Projected from a reference pathway through KEGG orthologs, so not all of it need apply to this organism.
Class: Metabolism > Glycan biosynthesis and metabolism

GDP-L-Fuc biosynthesis, GDP-Man => GDP-L-Fuc (module M01016, complete in this genome):
1. GDP-mannose => GDP-4-dehydro-6-deoxy-D-mannose. GDP-mannose <=> GDP-4-dehydro-6-deoxy-D-mannose + H2O (R00888, EC 4.2.1.47). Catalysed by GDPmannose 4,6-dehydratase: STRMOE7_36080.
2. GDP-4-dehydro-6-deoxy-D-mannose => GDP-L-fucose. GDP-L-fucose + NADP+ <=> GDP-4-dehydro-6-deoxy-D-mannose + NADPH + H+ (R05692, EC 1.1.1.271). Catalysed by GDP-L-fucose synthase: STRMOE7_36085.

dTDP-L-Rha biosynthesis, Glc-1P => dTDP-L-Rha (module M00793, partly present):
1. D-Glucose 1-phosphate => dTDP-glucose. dTTP + D-Glucose 1-phosphate <=> Diphosphate + dTDP-glucose (R02328, EC 2.7.7.24). Catalysed by glucose-1-phosphate thymidylyltransferase: STRMOE7_07550.
2. dTDP-glucose => dTDP-4-oxo-6-deoxy-D-glucose. dTDP-glucose <=> dTDP-4-oxo-6-deoxy-D-glucose + H2O (R06513, EC 4.2.1.46). Catalysed by dTDP-glucose 4,6-dehydratase: STRMOE7_07545.
3. dTDP-4-oxo-6-deoxy-D-glucose <=> dTDP-4-dehydro-beta-L-rhamnose (R06514, EC 5.1.3.13). Catalysed by dTDP-4-dehydrorhamnose 3,5-epimerase: STRMOE7_01640.
4. dTDP-4-dehydro-beta-L-rhamnose => dTDP-L-rhamnose. Reaction R02777. No gene is listed for this step.

Further reactions:
- UDP-glucose => UDP-glucuronate. UDP-glucose + H2O + 2 NAD+ <=> UDP-glucuronate + 2 NADH + 2 H+ (R00286, EC 1.1.1.22). Catalysed by UDPglucose 6-dehydrogenase: STRMOE7_15800.
- N-Acetyl-D-mannosamine 6-phosphate <=> N-Acetylneuraminate 9-phosphate. N-Acetylneuraminate 9-phosphate + Orthophosphate <=> N-Acetyl-D-mannosamine 6-phosphate + Phosphoenolpyruvate + H2O (R04435, EC 2.5.1.56). Catalysed by N-acetylneuraminate synthase: STRMOE7_24205.
- D-Glucose 1-phosphate <=> CDP-glucose. CTP + D-Glucose 1-phosphate <=> Diphosphate + CDP-glucose (R00956, EC 2.7.7.33). Catalysed by glucose-1-phosphate cytidylyltransferase: STRMOE7_01605.
- UDP-N-acetyl-alpha-D-glucosamine => UDP-N-acetyl-2-amino-2-deoxy-D-glucuronate. UDP-N-acetyl-alpha-D-glucosamine + 2 NAD+ + H2O <=> UDP-N-acetyl-2-amino-2-deoxy-D-glucuronate + 2 NADH + 2 H+ (R00421, EC 1.1.1.136). Catalysed by UDP-N-acetyl-D-glucosamine dehydrogenase: STRMOE7_17310.
- N-Acetyl-D-mannosamine => N-Acetylneuraminate. N-Acetylneuraminate + Orthophosphate <=> N-Acetyl-D-mannosamine + Phosphoenolpyruvate + H2O (R01804, EC 2.5.1.56). Catalysed by N-acetylneuraminate synthase: STRMOE7_24205.
- GDP-4-dehydro-6-deoxy-D-mannose => GDP-4-amino-4,6-dideoxy-alpha-D-mannose. GDP-4-amino-4,6-dideoxy-alpha-D-mannose + 2-Oxoglutarate <=> GDP-4-dehydro-6-deoxy-D-mannose + L-Glutamate (R10460, EC 2.6.1.102). Catalysed by perosamine synthetase: STRMOE7_34020.
- N-Acetyl-alpha-D-glucosamine 1-phosphate => UDP-N-acetyl-alpha-D-glucosamine. UTP + N-Acetyl-alpha-D-glucosamine 1-phosphate <=> Diphosphate + UDP-N-acetyl-alpha-D-glucosamine (R00416, EC 2.7.7.23). Catalysed by bifunctional UDP-N-acetylglucosamine pyrophosphorylase / glucosamine-1-phosphate N-acetyltransferase: STRMOE7_16220.

Other genes on the map:
- STRMOE7_16300: UDP-glucose 4-epimerase GalE [K01784; EC 5.1.3.2]
- STRMOE7_18390: NAD-dependent dehydratase [K01784; EC 5.1.3.2]
- STRMOE7_15470: UDP-glucose 4-epimerase GalE [K01784; EC 5.1.3.2]
- STRMOE7_15670: mannose-6-phosphate isomerase, class I [K01809; EC 5.3.1.8]
- STRMOE7_15685: phosphomannomutase/phosphoglucomutase [K01840; EC 5.4.2.8]
- STRMOE7_24365: phosphomannomutase [K01840; EC 5.4.2.8]

Modules complete in this genome:
- GDP-L-Fuc biosynthesis, GDP-Man => GDP-L-Fuc (M01016)
- GDP-D-Rha4N biosynthesis, Fru-6P => GDP-D-Rha4N (M01006)
